# Biosynthesis of various siderophores - Vibrio parahaemolyticus RIMD 2210633
KEGG pathway vpa00975
Organism: Vibrio parahaemolyticus RIMD 2210633 (Prokaryotes > Bacteria > other Gammaproteobacteria > Vibrio)
Derived from the reference map by orthology, which does not show that the pathway is active here.
Class: Metabolism > Biosynthesis of other secondary metabolites

Reactions
* Links L-Aspartate 4-semialdehyde and L-2,4-Diaminobutanoate. L-Glutamate + L-Aspartate 4-semialdehyde <=> 2-Oxoglutarate + L-2,4-Diaminobutanoate (R06977, EC 2.6.1.76). Catalysed by diaminobutyrate-2-oxoglutarate transaminase: VP1721, VP1942.
* N-Citryl-ethanolamine + L-Alanine + ATP <=> Alanyl-O-citryl-aminoehanol + Orthophosphate + ADP (R13583, EC 6.3.2.-). Catalysed by O-citryl-ethanolamine-alanine ligase: VPA1658.

Other genes on the map
* VPA1661: putative AcsD [K28704; EC 6.3.2.-]
* VPA1662: putative diaminopimelate decarboxylase protein [K28705; EC 4.1.1.-]
* VPA1659: hypothetical protein [K28707; EC 6.3.2.-]

Modules complete in this genome
* Vibrioferrin biosynthesis, serine + citrate => vibrioferrin (M01059)
